One subsystem of lb-wt_exponential_phaseContext_Model (extrevaro/e-merlin), a genome-scale metabolic model of Pseudomonas putida KT2440: 4 reactions and 6 genes.
The model file names no subsystems; reactions are grouped by the subsystem or pathway that their identifiers have in BiGG, VMH, KEGG or MetaCyc, so a group may be only a fragment of its pathway.

- Isocitrate => Glyoxylate + Succinate in the cytosol. Isocitrate lyase (EC 4.1.3.1), encoded by PP_4116.
- Acetyl-CoA + Glyoxylate + H2O => CoA + H+ + L-Malate in the cytosol. Malate synthase (EC 2.3.3.9), encoded by PP_0356.
- H2O + Diphosphate => H+ + 2 Phosphate in the cytosol. Inorganic diphosphatase (EC 3.6.1.1), encoded by PP_0538 or PP_1620 or PP_5216.
- CO2 + H2O + Phosphoenolpyruvate => H+ + Oxaloacetate + Phosphate in the cytosol. Phosphoenolpyruvate carboxylase (EC 4.1.1.31), encoded by PP_1505.

Genes: PP_4116, PP_0356, PP_0538, PP_1620, PP_5216, PP_1505

Subsystem: Anaplerotic Reactions